A KEGG organism pathway
Organism: Virgibacillus sp. MSP4-1 (Prokaryotes > Bacteria > Bacilli > Virgibacillus)
Projected from a reference pathway through KEGG orthologs, so not all of it need apply to this organism.

Reactions:
UDP-glucose => UDP-glucuronate. UDP-glucose + H2O + 2 NAD+ <=> UDP-glucuronate + 2 NADH + 2 H+ (R00286, EC 1.1.1.22). Catalysed by UDPglucose 6-dehydrogenase: GWK91_11255, GWK91_11415.
Ascorbate => L-Ascorbate 6-phosphate. Protein N(pi)-phospho-L-histidine + Ascorbate <=> Protein histidine + L-Ascorbate 6-phosphate (R07671, EC 2.7.1.194). Catalysed by ascorbate PTS system EIIB component: GWK91_10475; ascorbate PTS system EIIC component: GWK91_10470.
D-Glucuronolactone <=> D-Glucarate. D-Glucuronolactone + NAD+ + 2 H2O <=> D-Glucarate + NADH + H+ (R02957, EC 1.2.1.3). Catalysed by aldehyde dehydrogenase (NAD+): GWK91_06750, GWK91_09720, GWK91_10855.
2,5-Dioxopentanoate <=> 2-Oxoglutarate. 2,5-Dioxopentanoate + NADP+ + H2O <=> 2-Oxoglutarate + NADPH + H+ (R00264, EC 1.2.1.3). Catalysed by aldehyde dehydrogenase (NAD+): GWK91_06750, GWK91_09720, GWK91_10855.

The pathway described above: Ascorbate and aldarate metabolism - Virgibacillus sp. MSP4-1
KEGG pathway vim00053
Class: Metabolism > Carbohydrate metabolism
